# Cardiolipin Biosynthesis CL(16:1(11Z)/18:0/18:1(9Z)/20:1(13Z)) (PW012747)

Organism: Saccharomyces cerevisiae S288C
Source: YMDB

## Reactions of these enzymes among the pathway's metabolites
1. PA(16:1(11Z)/18:0) + Hydrogen Ion + Cytidine triphosphate => Pyrophosphate + CDP-DG(16:1(11Z)/18:0); enzyme: Phosphatidate cytidylyltransferase (CDS1), Phosphatidate cytidylyltransferase, mitochondrial (TAM41)
2. CDP-DG(16:1(11Z)/18:0) + Glycerol 3-phosphate => PGP(16:1(11Z)/18:0) + Hydrogen Ion + Cytidine monophosphate; enzyme: CDP-diacylglycerol--glycerol-3-phosphate 3-phosphatidyltransferase (PGS1)
3. PGP(16:1(11Z)/18:0) + Water => Phosphate + PG(16:1(11Z)/18:0); enzyme: Phosphatidylglycerophosphatase GEP4, mitochondrial (GEP4)
4. PG(16:1(11Z)/18:0) + CDP-DG(18:1(9Z)/20:1(13Z)) => Cytidine monophosphate + Hydrogen Ion + CL(16:1(11Z)/18:0/18:1(9Z)/20:1(13Z)); enzyme: Cardiolipin synthase (CRD1)
5. CL(16:1(11Z)/18:0/18:1(9Z)/20:1(13Z)) => 1-MLCL(0:0/16:0/16:0/16:0); enzyme: Cld1p (N1P9W4)
6. 2-MLCL(16:0/16:0/16:0/0:0) => CL(16:1(11Z)/18:0/18:1(9Z)/20:1(13Z)); enzyme: Taz1p (N1NWI7)

## Proteins
Probable 1-acyl-sn-glycerol-3-phosphate acyltransferase (SLC1, YDL052C, P33333); Glycerol-3-phosphate O-acyltransferase 1 (GPT1, YBL011W, P32784); Glycerol-3-phosphate O-acyltransferase 2 (GPT2, YKR067W, P36148); Lysophospholipid acyltransferase (ALE1, YOR175C, Q08548); CDP-diacylglycerol--glycerol-3-phosphate 3-phosphatidyltransferase (PGS1, YCL004W, P25578); Phosphatidate cytidylyltransferase (CDS1, YBR029C, P38221); Cardiolipin synthase (CRD1, YDL142C, Q07560); Lipase 5 (TGL5, YOR081C, Q12043); Lipase 4 (TGL4, YKR089C, P36165); Phosphatidylglycerophosphatase GEP4, mitochondrial (GEP4, YHR100C, P38812); Taz1p (N1NWI7); Cld1p (N1P9W4); Mitochondrial distribution and morphology protein 35 (MDM35, YKL053C-A, O60200); Mitochondrial distribution and morphology protein 10 (MDM10, YAL010C, P18409); Maintenance of mitochondrial morphology protein 1 (MMM1, YLL006W, P41800); Mitochondrial distribution and morphology protein 34 (MDM34, YGL219C, P53083); Phosphatidate cytidylyltransferase, mitochondrial (TAM41, YGR046W, P53230); Protein UPS1, mitochondrial (UPS1, YLR193C, Q05776); Lysophosphatidic acid:oleoyl-CoA acyltransferase 1 (LOA1, YPR139C, Q06508); Mitochondrial distribution and morphology protein 12 (MDM12, YOL009C, Q92328)

## Metabolites
Coenzyme A; Glycerol 3-phosphate; Pyrophosphate; LPA(16:0/0:0); Cytidine triphosphate; Palmityl-CoA; Dihydroxyacetone phosphate; Cytidine monophosphate; NADPH; NADP; hexadec-2-enoyl-CoA; palmitoyl-CoA; hydron; water; phosphate; PA(16:0/16:1(9Z)); CL(16:1(11Z)/18:0/18:1(9Z)/20:1(13Z)); 1-MLCL(0:0/16:0/16:0/16:0); 2-MLCL(16:0/16:0/16:0/0:0); CDP-DG(16:1(11Z)/18:0); CDP-DG(18:1(9Z)/20:1(13Z)); PA(16:1(11Z)/18:0); PGP(16:1(11Z)/18:0); PG(16:1(11Z)/18:0); Glycerone phosphate